One subsystem of Path2Models BMID000000140531, a genome-scale metabolic model of Escherichia coli O127:H6 (strain E2348/69 / EPEC): 14 reactions and 25 genes.
The model assigns no subsystems; reactions are grouped by the KEGG pathway of their KEGG reaction, so a group may be only a fragment of its pathway. Arrows are two-way because the pipeline did not curate directions.

- H(+) + UDP-N-acetylmuramoyl-L-alanyl-D-glutamyl-6-carboxy-L-lysyl-D-alanyl-D-alanine + ADP + phosphate <=> UDP-N-acetylmuramoyl-L-alanyl-D-gamma-glutamyl-meso-2,6-diaminoheptanedioate(4-) + ATP + D-alanyl-D-alanine in the intracellular. UDP-N-acetylmuramoyl-L-alanyl-D-glutamyl-meso-2,6-diaminoheptanedioate:D-alanyl-D-alanine ligase(ADP-forming) (EC 6.3.2.10, 6.3.2.15), encoded by E2348C_0091 or MetaCyc_GJAO_93_MONOMER. KEGG R04617.
- H(+) + D-alanyl-D-alanine + ADP + phosphate <=> 2 D-alanine zwitterion + ATP in the intracellular. D-alanine:D-alanine ligase (ADP-forming) (EC 6.3.2.4), encoded by E2348C_0097 or E2348C_0317 or MetaCyc_GJAO_99_MONOMER or MetaCyc_GJAO_329_MONOMER. KEGG R01150.
- H(+) + ADP + UDP-N-acetyl-alpha-D-muramoyl-L-alanyl-gamma-D-glutamyl-L-lysyl-D-alanyl-D-alanine + phosphate <=> ATP + D-alanyl-D-alanine + UDP-N-acetylmuramoyl-L-alanyl-D-gamma-glutamyl-L-lysine(3-) in the intracellular. UDP-N-acetylmuramoyl-L-alanyl-D-glutamyl-L-lysine:alanyl-D-alanine ligase (ADP-forming) (EC 6.3.2.10), encoded by E2348C_0091. KEGG R04573.
- H(+) + UDP-N-acetylmuramoyl-L-alanyl-D-gamma-glutamyl-meso-2,6-diaminoheptanedioate(4-) + ADP + phosphate <=> ATP + meso-2,6-diaminopimelic acid dizwitterion + UDP-N-acetylmuramoyl-L-alanyl-D-glutamate(4-) in the intracellular. UDP-N-acetylmuramoyl-L-alanyl-D-glutamate:(L)-meso-2,6-diaminoheptanedioate gamma-ligase (ADP-forming) (EC 6.3.2.13), encoded by E2348C_0090 or MetaCyc_GJAO_92_MONOMER. KEGG R02788.
- H(+) + ADP + phosphate + UDP-N-acetylmuramoyl-L-alanyl-D-glutamate(4-) <=> UDP-N-acetylmuramoyl-L-alaninate(3-) + ATP + D-glutamate in the intracellular. UDP-N-acetylmuramoyl-L-alanine:D-glutamate ligase(ADP-forming) (EC 6.3.2.9), encoded by E2348C_0093 or MetaCyc_GJAO_95_MONOMER. KEGG R02783.
- H(+) + UDP-N-acetylmuramoyl-L-alaninate(3-) + ADP + phosphate <=> ATP + L-alanine zwitterion + UDP-N-acetyl-alpha-D-muramate in the intracellular. UDP-N-acetylmuramate:L-alanine ligase (ADP-forming) (EC 6.3.2.8), encoded by E2348C_0096 or MetaCyc_GJAO_98_MONOMER. KEGG R03193.
- H(+) + NADH(2-) + UDP-N-acetyl-3-O-(1-carboxylatovinyl)-alpha-D-glucosamine <=> UDP-N-acetyl-alpha-D-muramate + NAD(+) in the intracellular. UDP-N-acetylmuramate:NADP+ oxidoreductase (EC 1.1.1.158), encoded by E2348C_4284. KEGG R03191.
- H(+) + UDP-N-acetyl-3-O-(1-carboxylatovinyl)-alpha-D-glucosamine + NADPH <=> NADP(+) + UDP-N-acetyl-alpha-D-muramate in the intracellular. UDP-N-acetylmuramate:NADP+ oxidoreductase (EC 1.1.1.158), encoded by E2348C_4284 or MetaCyc_GJAO_4451_MONOMER. KEGG R03192.
- H2O + Undecaprenyl diphosphate <=> H(+) + ditrans,octacis-undecaprenyl phosphate + phosphate in the intracellular. undecaprenyl-diphosphate phosphohydrolase (EC 3.6.1.27), encoded by E2348C_3350 or MetaCyc_GJAO_823_MONOMER or MetaCyc_GJAO_1785_MONOMER or MetaCyc_GJAO_2398_MONOMER or MetaCyc_GJAO_3471_MONOMER. KEGG R05627.
- undecaprenyldiphosphonato-N-acetylmuramoyl-L-alanyl-D-gamma-glutamyl-L-lysyl-D-alanyl-D-alanine + UMP(2-) <=> UDP-N-acetyl-alpha-D-muramoyl-L-alanyl-gamma-D-glutamyl-L-lysyl-D-alanyl-D-alanine + ditrans,octacis-undecaprenyl phosphate in the intracellular. UDPMurAc(oyl-L-Ala-D-gamma-Glu-L-Lys-D-Ala-D-Ala):undecaprenyl-phosphate phospho-N-acetylmuramoyl-pentapeptide-transferase (EC 2.7.8.13), encoded by E2348C_0092. KEGG R05629.
- UDP-N-acetylmuramoyl-L-alanyl-D-glutamyl-6-carboxy-L-lysyl-D-alanyl-D-alanine + ditrans,octacis-undecaprenyl phosphate <=> N-acetylmuramoyl-L-alanyl-D-glutamyl-meso-2,6-diaminopimelyl-D-alanyl-D-alanine-diphosphoundecaprenol + UMP(2-) in the intracellular. UDP-N-acetylmuramoyl-L-alanyl-gamma-D-glutamyl-meso-2,6-diaminopimeloyl-D-alanyl-D-alanine:undecaprenyl-phosphate phospho-N-acetylmuramoyl-pentapeptide-transferase (EC 2.7.8.13), encoded by E2348C_0092 or MetaCyc_GJAO_94_MONOMER. KEGG R05630.
- H(+) + N-acetylmuramoyl-L-alanyl-D-glutamyl-meso-2,6-diaminopimelyl-D-alanyl-D-alanine-diphosphoundecaprenyl-N-acetylglucosamine + UDP <=> N-acetylmuramoyl-L-alanyl-D-glutamyl-meso-2,6-diaminopimelyl-D-alanyl-D-alanine-diphosphoundecaprenol + UDP-N-acetyl-alpha-D-glucosamine(2-) in the intracellular. UDP-N-acetyl-D-glucosamine:undecaprenyl-diphospho-N-acetylmuramoyl-L-alanyl-gamma-D-glutamyl-meso-2,6-diaminopimeloyl-D-alanyl-D-alanine 4-beta-N-acetylglucosaminlytransferase (EC 2.4.1.227), encoded by E2348C_0095 or MetaCyc_GJAO_97_MONOMER. KEGG R05032, R06174.
- UDP-N-acetyl-alpha-D-glucosamine(2-) + phosphoenolpyruvate <=> UDP-N-acetyl-3-O-(1-carboxylatovinyl)-alpha-D-glucosamine + phosphate in the intracellular. Phosphoenolpyruvate:UDP-N-acetyl-D-glucosamine 1-carboxyvinyl-transferase (EC 2.5.1.7), encoded by E2348C_3468 or MetaCyc_GJAO_3596_MONOMER. KEGG R00660.
- H(+) + undecaprenyldiphosphonato-N-acetyl-(N-acetylglucosaminyl)muramoyl-L-alanyl-gamma-D-glutamyl-L-lysyl-D-alanyl-D-alanine + UDP <=> undecaprenyldiphosphonato-N-acetylmuramoyl-L-alanyl-D-gamma-glutamyl-L-lysyl-D-alanyl-D-alanine + UDP-N-acetyl-alpha-D-glucosamine(2-) in the intracellular. UDP-N-acetyl-D-glucosamine:N-acetyl-alpha-D-muramyl(oyl-L-Ala-gamma-D-Glu-L-Lys-D-Ala-D-Ala)-diphosphoundecaprenol 4-beta-N-acetylglucosaminlytransferase (EC 2.4.1.227), encoded by E2348C_0095 or MetaCyc_GJAO_97_MONOMER. KEGG R05662, R06173.

Genes: E2348C_0091, MetaCyc_GJAO_93_MONOMER, E2348C_0090, MetaCyc_GJAO_92_MONOMER, E2348C_0096, MetaCyc_GJAO_98_MONOMER, E2348C_0093, MetaCyc_GJAO_95_MONOMER, E2348C_0097, E2348C_0317, MetaCyc_GJAO_99_MONOMER, MetaCyc_GJAO_329_MONOMER, E2348C_3468, MetaCyc_GJAO_3596_MONOMER, E2348C_4284, MetaCyc_GJAO_4451_MONOMER, E2348C_3350, MetaCyc_GJAO_823_MONOMER, MetaCyc_GJAO_1785_MONOMER, MetaCyc_GJAO_2398_MONOMER, MetaCyc_GJAO_3471_MONOMER, E2348C_0095, MetaCyc_GJAO_97_MONOMER, E2348C_0092, MetaCyc_GJAO_94_MONOMER

Subsystem: Peptidoglycan biosynthesis